L_lactis_310 (DriesClose/Validation-PaRMMoSaHN): L-tryptophan degradation VIII (to tryptophol)
Organism: an organism or community that the file does not name
3 reactions and 4 genes.

1. L-Tryptophan:2-oxoglutarate aminotransferase (rxn00483_c0), EC 2.6.1.1, 2.6.1.57, 2.6.1.27
   2-Oxoglutarate + L-Tryptophan ⇌ L-Glutamate + Indolepyruvate  (cytosol)
   Genes: MAHDIM_00625 or MAHDIM_01400 or MAHDIM_10410

2. 5-Hydroxy-L-tryptophan:2-oxoglutarate aminotransferase (rxn01947_c0), EC 2.6.1.1, 2.6.1.57, 2.6.1.27
   2-Oxoglutarate + 5-Hydroxy-L-tryptophan ⇌ L-Glutamate + 5-Hydroxyindolepyruvate  (cytosol)
   Genes: MAHDIM_00625 or MAHDIM_01400 or MAHDIM_10410

3. 3-(indol-3-yl)pyruvate carboxy-lyase [(2-indol-3-yl)acetaldehyde-forming] (rxn01450_c0), EC 4.1.1.43
   H+ + Indolepyruvate → CO2 + Indoleacetaldehyde  (cytosol)
   Genes: MAHDIM_00665